One subsystem of SGB_021 (petemeng/metagenomics-best-practices), a genome-scale metabolic model of an organism or community that the file does not name: 4 reactions and 3 genes.

reaction | equation | compartment | EC | gene rule | PMID
ATP phosphohydrolase (protein-secreting) | H2O + ATP → Phosphate + H+ + ADP | cytosol | 7.1.2.2 | SGB_021__k141_45155_31 or SGB_021__k141_29932_16 | -
UDP-N-acetyl-D-glucosamine 2-epimerase | H2O + UDP-N-acetylglucosamine → UDP + N-Acetyl-D-mannosamine | cytosol | 5.1.3.14 | SGB_021__k141_40708_11 | -
UDP-N-acetyl-D-glucosamine 2-epimerase | UDP-N-acetylglucosamine ⇌ UDP-N-acetyl-D-mannosamine | cytosol | 5.1.3.14 | SGB_021__k141_40708_11 | -
N-acetyl-D-mannosamine N-acetylmannosaminohydrolase | H2O + UDP-N-acetyl-D-mannosamine → UDP + N-Acetyl-D-mannosamine | cytosol | 5.1.3.14 | SGB_021__k141_40708_11 | -

Genes: SGB_021__k141_45155_31, SGB_021__k141_29932_16, SGB_021__k141_40708_11

Subsystem: poly(3-O-beta-D-glucopyranosyl-N-acetylgalactosamine 1-phosphate) wall teichoic acid biosynthesis